# 2-Oxocarboxylic acid metabolism - Streptomyces sp. TN58
KEGG pathway sttn01210
Organism: Streptomyces sp. TN58 (Prokaryotes > Bacteria > Actinomycetota > Streptomyces)
Projected from a reference pathway through KEGG orthologs, so not all of it need apply to this organism.
Class: Pathway map

[Valine/isoleucine biosynthesis, pyruvate => valine / 2-oxobutanoate => isoleucine (module M00019, complete in this genome)]
1. Pyruvate => (S)-2-Acetolactate. (S)-2-Acetolactate + CO2 <=> 2 Pyruvate (R00226, EC 2.2.1.6). Catalysed by acetolactate synthase I/II/III large subunit: BSL84_11875, BSL84_20875, BSL84_23635; acetolactate synthase I/III small subunit: BSL84_23640.
2. (S)-2-Acetolactate <=> 3-Hydroxy-3-methyl-2-oxobutanoic acid (R05071, EC 1.1.1.86). Catalysed by ketol-acid reductoisomerase: BSL84_23645.
3. 3-Hydroxy-3-methyl-2-oxobutanoic acid => (R)-2,3-Dihydroxy-3-methylbutanoate. (R)-2,3-Dihydroxy-3-methylbutanoate + NADP+ <=> 3-Hydroxy-3-methyl-2-oxobutanoic acid + NADPH + H+ (R04440, EC 1.1.1.86). Catalysed by ketol-acid reductoisomerase: BSL84_23645.
* Alternative to steps 2-3: (S)-2-Acetolactate => (R)-2,3-Dihydroxy-3-methylbutanoate. (R)-2,3-Dihydroxy-3-methylbutanoate + NADP+ <=> (S)-2-Acetolactate + NADPH + H+ (R04439, EC 1.1.1.86). Catalysed by ketol-acid reductoisomerase: BSL84_23645.
4. (R)-2,3-Dihydroxy-3-methylbutanoate => 3-Methyl-2-oxobutanoic acid. (R)-2,3-Dihydroxy-3-methylbutanoate <=> 3-Methyl-2-oxobutanoic acid + H2O (R04441, EC 4.2.1.9). Catalysed by dihydroxy-acid dehydratase: BSL84_15665.
5. 3-Methyl-2-oxobutanoic acid <=> L-Valine. L-Valine + 2-Oxoglutarate <=> 3-Methyl-2-oxobutanoic acid + L-Glutamate (R01214, EC 2.6.1.42). Catalysed by branched-chain amino acid aminotransferase: BSL84_04810, BSL84_06560, BSL84_23715.
6. New starting compound: 2-Oxobutanoate => (S)-2-Aceto-2-hydroxybutanoate. Pyruvate + 2-Oxobutanoate <=> (S)-2-Aceto-2-hydroxybutanoate + CO2 (R08648, EC 2.2.1.6). Catalysed by acetolactate synthase I/II/III large subunit: BSL84_11875, BSL84_20875, BSL84_23635; acetolactate synthase I/III small subunit: BSL84_23640.
7. (S)-2-Aceto-2-hydroxybutanoate <=> (R)-3-Hydroxy-3-methyl-2-oxopentanoate (R05069, EC 1.1.1.86). Catalysed by ketol-acid reductoisomerase: BSL84_23645.
8. (R)-3-Hydroxy-3-methyl-2-oxopentanoate => (R)-2,3-Dihydroxy-3-methylpentanoate. (R)-2,3-Dihydroxy-3-methylpentanoate + NADP+ <=> (R)-3-Hydroxy-3-methyl-2-oxopentanoate + NADPH + H+ (R05068, EC 1.1.1.86). Catalysed by ketol-acid reductoisomerase: BSL84_23645.
9. (R)-2,3-Dihydroxy-3-methylpentanoate => (S)-3-Methyl-2-oxopentanoic acid. (R)-2,3-Dihydroxy-3-methylpentanoate <=> (S)-3-Methyl-2-oxopentanoic acid + H2O (R05070, EC 4.2.1.9). Catalysed by dihydroxy-acid dehydratase: BSL84_15665.
10. (S)-3-Methyl-2-oxopentanoic acid <=> L-Isoleucine. L-Isoleucine + 2-Oxoglutarate <=> (S)-3-Methyl-2-oxopentanoic acid + L-Glutamate (R02199, EC 2.6.1.42). Catalysed by branched-chain amino acid aminotransferase: BSL84_04810, BSL84_06560, BSL84_23715.

[Citrate cycle, first carbon oxidation, oxaloacetate => 2-oxoglutarate (module M00010, complete in this genome)]
1. Oxaloacetate + Acetyl-CoA => Citrate. Citrate + CoA <=> Acetyl-CoA + H2O + Oxaloacetate (R00351, EC 2.3.3.1). Catalysed by citrate synthase: BSL84_11830, BSL84_14635, BSL84_25095, BSL84_25100.
2. Citrate => Isocitrate. Citrate <=> cis-Aconitate + H2O (R01325, EC 4.2.1.3). Catalysed by aconitate hydratase A / 2-methylisocitrate dehydratase: BSL84_26055. Then: Isocitrate <=> cis-Aconitate + H2O (R01900, EC 4.2.1.3). Catalysed by aconitate hydratase A / 2-methylisocitrate dehydratase: BSL84_26055. Alternatively: Citrate <=> Isocitrate (R01324, EC 4.2.1.3). Catalysed by aconitate hydratase A / 2-methylisocitrate dehydratase: BSL84_26055.
3. Isocitrate => 2-Oxoglutarate. Isocitrate + NADP+ <=> Oxalosuccinate + NADPH + H+ (R01899, EC 1.1.1.42). Catalysed by isocitrate dehydrogenase: BSL84_28640. Then: Oxalosuccinate <=> 2-Oxoglutarate + CO2 (R00268, EC 1.1.1.42). Catalysed by isocitrate dehydrogenase: BSL84_28640. Alternatively: Isocitrate + NADP+ <=> 2-Oxoglutarate + CO2 + NADPH + H+ (R00267, EC 1.1.1.42). Catalysed by isocitrate dehydrogenase: BSL84_28640.

[Ornithine biosynthesis, glutamate => ornithine (module M00028, complete in this genome)]
1. L-Glutamate => N-Acetyl-L-glutamate. Acetyl-CoA + L-Glutamate <=> CoA + N-Acetyl-L-glutamate (R00259, EC 2.3.1.1). Catalysed by amino-acid N-acetyltransferase: BSL84_15790; glutamate N-acetyltransferase / amino-acid N-acetyltransferase: BSL84_06735; N-acetylglutamate synthase: BSL84_21850.
2. N-Acetyl-L-glutamate => N-Acetyl-L-glutamate 5-phosphate. ATP + N-Acetyl-L-glutamate <=> ADP + N-Acetyl-L-glutamate 5-phosphate (R02649, EC 2.7.2.8). Catalysed by acetylglutamate kinase: BSL84_06730.
3. N-Acetyl-L-glutamate 5-phosphate => N-Acetyl-L-glutamate 5-semialdehyde. N-Acetyl-L-glutamate 5-semialdehyde + Orthophosphate + NADP+ <=> N-Acetyl-L-glutamate 5-phosphate + NADPH + H+ (R03443, EC 1.2.1.38). Catalysed by N-acetyl-gamma-glutamyl-phosphate reductase: BSL84_06740.
4. N-Acetyl-L-glutamate 5-semialdehyde => N-Acetylornithine. N-Acetylornithine + 2-Oxoglutarate <=> N-Acetyl-L-glutamate 5-semialdehyde + L-Glutamate (R02283, EC 2.6.1.11). Catalysed by acetylornithine/N-succinyldiaminopimelate aminotransferase: BSL84_06725.
5. N-Acetylornithine => L-Ornithine. N-Acetylornithine + L-Glutamate <=> L-Ornithine + N-Acetyl-L-glutamate (R02282, EC 2.3.1.35). Catalysed by glutamate N-acetyltransferase / amino-acid N-acetyltransferase: BSL84_06735.

[Leucine biosynthesis, 2-oxoisovalerate => 2-oxoisocaproate (module M00432, complete in this genome)]
1. 3-Methyl-2-oxobutanoic acid + Acetyl-CoA => alpha-Isopropylmalate. alpha-Isopropylmalate + CoA <=> Acetyl-CoA + 3-Methyl-2-oxobutanoic acid + H2O (R01213, EC 2.3.3.13). Catalysed by 2-isopropylmalate synthase: BSL84_04785, BSL84_11040, BSL84_23745.
2. alpha-Isopropylmalate => (2R,3S)-3-Isopropylmalate. alpha-Isopropylmalate <=> 2-Isopropylmaleate + H2O (R03968, EC 4.2.1.33). Catalysed by 3-isopropylmalate/(R)-2-methylmalate dehydratase large subunit: BSL84_04800, BSL84_23860; 3-isopropylmalate/(R)-2-methylmalate dehydratase small subunit: BSL84_23865. Then: (2R,3S)-3-Isopropylmalate <=> 2-Isopropylmaleate + H2O (R04001, EC 4.2.1.33). Catalysed by 3-isopropylmalate/(R)-2-methylmalate dehydratase large subunit: BSL84_04800, BSL84_23860; 3-isopropylmalate/(R)-2-methylmalate dehydratase small subunit: BSL84_23865.
3. (2R,3S)-3-Isopropylmalate => 4-Methyl-2-oxopentanoate. (2R,3S)-3-Isopropylmalate + NAD+ <=> (2S)-2-Isopropyl-3-oxosuccinate + NADH + H+ (R04426, EC 1.1.1.85). Catalysed by 3-isopropylmalate dehydrogenase: BSL84_04805, BSL84_23710. Then: 4-Methyl-2-oxopentanoate + CO2 <=> (2S)-2-Isopropyl-3-oxosuccinate (R01652). Non-enzymatic.

[Ectoine biosynthesis, aspartate => ectoine (module M00033, complete in this genome)]
1. L-Aspartate => 4-Phospho-L-aspartate. ATP + L-Aspartate <=> ADP + 4-Phospho-L-aspartate (R00480, EC 2.7.2.4). Catalysed by aspartate kinase: BSL84_16215, BSL84_16725.
2. 4-Phospho-L-aspartate => L-Aspartate 4-semialdehyde. L-Aspartate 4-semialdehyde + Orthophosphate + NADP+ <=> 4-Phospho-L-aspartate + NADPH + H+ (R02291, EC 1.2.1.11). Catalysed by aspartate-semialdehyde dehydrogenase: BSL84_11540, BSL84_16720.
3. L-Aspartate 4-semialdehyde => L-2,4-Diaminobutanoate. L-Glutamate + L-Aspartate 4-semialdehyde <=> 2-Oxoglutarate + L-2,4-Diaminobutanoate (R06977, EC 2.6.1.76). Catalysed by diaminobutyrate-2-oxoglutarate transaminase: BSL84_16205, BSL84_24835, BSL84_29490, BSL84_30155.
4. L-2,4-Diaminobutanoate => N(gamma)-Acetyldiaminobutyrate. L-2,4-Diaminobutanoate + Acetyl-CoA <=> N(gamma)-Acetyldiaminobutyrate + CoA (R06978, EC 2.3.1.178). Catalysed by L-2,4-diaminobutyric acid acetyltransferase: BSL84_29495, BSL84_30160.
5. N(gamma)-Acetyldiaminobutyrate => Ectoine. N(gamma)-Acetyldiaminobutyrate <=> H2O + Ectoine (R06979, EC 4.2.1.108). Catalysed by L-ectoine synthase: ectC (BSL84_29485).

[Isoleucine biosynthesis, pyruvate => 2-oxobutanoate (module M00535, partly present)]
1. Pyruvate => (R)-2-Methylmalate. Reaction R07399. No gene is listed for this step.
2. (R)-2-Methylmalate => 2-Methylmaleate. (R)-2-Methylmalate <=> 2-Methylmaleate + H2O (R03896, EC 4.2.1.35). Catalysed by 3-isopropylmalate/(R)-2-methylmalate dehydratase large subunit: BSL84_04800, BSL84_23860; 3-isopropylmalate/(R)-2-methylmalate dehydratase small subunit: BSL84_23865.
3. 2-Methylmaleate => D-erythro-3-Methylmalate. 2-Methylmaleate + H2O <=> D-erythro-3-Methylmalate (R03898, EC 4.2.1.35). Catalysed by 3-isopropylmalate/(R)-2-methylmalate dehydratase large subunit: BSL84_04800, BSL84_23860; 3-isopropylmalate/(R)-2-methylmalate dehydratase small subunit: BSL84_23865.
4. D-erythro-3-Methylmalate => 2-Oxobutanoate. 2-Oxobutanoate + CO2 + NADH + H+ <=> D-erythro-3-Methylmalate + NAD+ (R00994, EC 1.1.1.85). Catalysed by 3-isopropylmalate dehydrogenase: BSL84_04805, BSL84_23710.

[Further reactions]
* 2-Oxoglutarate <=> L-Glutamate. L-Alanine + 2-Oxoglutarate <=> Pyruvate + L-Glutamate (R00258, EC 2.6.1.2). Catalysed by alanine-synthesizing transaminase: BSL84_21130.
* Links 2-Oxoglutarate + L-Phenylalanine and L-Glutamate + Phenylpyruvate. L-Phenylalanine + 2-Oxoglutarate <=> Phenylpyruvate + L-Glutamate (R00694, EC 2.6.1.1). Catalysed by aspartate aminotransferase: BSL84_19810; aspartate aminotransferase: BSL84_27775.
* Links 2-Oxoglutarate + L-Tyrosine and L-Glutamate + 3-(4-Hydroxyphenyl)pyruvate. L-Tyrosine + 2-Oxoglutarate <=> 3-(4-Hydroxyphenyl)pyruvate + L-Glutamate (R00734, EC 2.6.1.1). Catalysed by aspartate aminotransferase: BSL84_19810; aspartate aminotransferase: BSL84_27775.
* 2-Oxoglutarate => Succinyl-CoA. 2 Reduced ferredoxin + Succinyl-CoA + CO2 + 2 H+ <=> 2 Oxidized ferredoxin + 2-Oxoglutarate + CoA (R01197, EC 1.2.7.11, 1.2.7.3). Catalysed by 2-oxoglutarate/2-oxoacid ferredoxin oxidoreductase subunit alpha: BSL84_19635; 2-oxoglutarate/2-oxoacid ferredoxin oxidoreductase subunit beta: BSL84_19630.
* 2-Oxoglutarate => Succinyl-CoA. 2-Oxoglutarate + CoA + NAD+ <=> Succinyl-CoA + CO2 + NADH + H+ (R08549, EC 1.2.1.105). Catalysed by dihydrolipoyl dehydrogenase: BSL84_09605, BSL84_26360; multifunctional 2-oxoglutarate metabolism enzyme: kgd (BSL84_22660).
* 2-Oxoadipate => Glutaryl-CoA. 2-Oxoadipate + CoA + NAD+ <=> Glutaryl-CoA + CO2 + NADH + H+ (R01933, EC 1.2.1.-). Catalysed by dihydrolipoyl dehydrogenase: BSL84_09605, BSL84_26360.
* Pyruvate => Acetyl-CoA. Pyruvate + CoA + NAD+ <=> Acetyl-CoA + CO2 + NADH + H+ (R00209, EC 1.2.1.104). Catalysed by pyruvate dehydrogenase E1 component: BSL84_09620, BSL84_10575; dihydrolipoyl dehydrogenase: BSL84_09605, BSL84_26360; pyruvate dehydrogenase E2 component (dihydrolipoyllysine-residue acetyltransferase): BSL84_09610.
* Pyruvate => Acetyl-CoA. 2 Reduced ferredoxin + Acetyl-CoA + CO2 + 2 H+ <=> 2 Oxidized ferredoxin + Pyruvate + CoA (R01196, EC 1.2.7.11). Catalysed by 2-oxoglutarate/2-oxoacid ferredoxin oxidoreductase subunit alpha: BSL84_19635; 2-oxoglutarate/2-oxoacid ferredoxin oxidoreductase subunit beta: BSL84_19630.
* 3-Methyl-2-oxobutanoic acid => 2-Methylpropanoyl-CoA. 3-Methyl-2-oxobutanoic acid + CoA + NAD+ <=> 2-Methylpropanoyl-CoA + CO2 + NADH + H+ (R01210, EC 1.2.1.25). Catalysed by 2-oxoisovalerate dehydrogenase E1 component subunit alpha: BSL84_17495, BSL84_17570; 2-oxoisovalerate dehydrogenase E1 component subunit beta: BSL84_17490, BSL84_17565; dihydrolipoyl dehydrogenase: BSL84_09605, BSL84_26360; 2-oxoisovalerate dehydrogenase E2 component (dihydrolipoyl transacylase): BSL84_17485, BSL84_17560.
* 2-Oxobutanoate <=> (S)-2-Aminobutanoate. (S)-2-Aminobutanoate + 2-Oxoglutarate <=> 2-Oxobutanoate + L-Glutamate (R10991, EC 2.6.1.42). Catalysed by branched-chain amino acid aminotransferase: BSL84_04810, BSL84_06560, BSL84_23715.
* (S)-3-Methyl-2-oxopentanoic acid => (S)-2-Methylbutanoyl-CoA. (S)-3-Methyl-2-oxopentanoic acid + CoA + NAD+ <=> (S)-2-Methylbutanoyl-CoA + CO2 + NADH + H+ (R03171, EC 1.2.1.25). Catalysed by 2-oxoisovalerate dehydrogenase E1 component subunit alpha: BSL84_17495, BSL84_17570; 2-oxoisovalerate dehydrogenase E1 component subunit beta: BSL84_17490, BSL84_17565; dihydrolipoyl dehydrogenase: BSL84_09605, BSL84_26360; 2-oxoisovalerate dehydrogenase E2 component (dihydrolipoyl transacylase): BSL84_17485, BSL84_17560.
* Oxaloacetate <=> L-Aspartate. L-Aspartate + 2-Oxoglutarate <=> Oxaloacetate + L-Glutamate (R00355, EC 2.6.1.1). Catalysed by aspartate aminotransferase: BSL84_19810; aspartate aminotransferase: BSL84_27775.
* alpha-Isopropylmalate => (2R,3S)-3-Isopropylmalate. (2R,3S)-3-Isopropylmalate <=> alpha-Isopropylmalate (R10170, EC 4.2.1.33). Catalysed by 3-isopropylmalate/(R)-2-methylmalate dehydratase large subunit: BSL84_04800, BSL84_23860; 3-isopropylmalate/(R)-2-methylmalate dehydratase small subunit: BSL84_23865.
* (2R,3S)-3-Isopropylmalate => 4-Methyl-2-oxopentanoate. (2R,3S)-3-Isopropylmalate + NAD+ <=> 4-Methyl-2-oxopentanoate + CO2 + NADH + H+ (R10052, EC 1.1.1.85). Catalysed by 3-isopropylmalate dehydrogenase: BSL84_04805, BSL84_23710.
* 4-Methyl-2-oxopentanoate <=> L-Leucine. L-Leucine + 2-Oxoglutarate <=> 4-Methyl-2-oxopentanoate + L-Glutamate (R01090, EC 2.6.1.42). Catalysed by branched-chain amino acid aminotransferase: BSL84_04810, BSL84_06560, BSL84_23715.
* 4-Methyl-2-oxopentanoate => 3-Methylbutanoyl-CoA. 4-Methyl-2-oxopentanoate + CoA + NAD+ <=> 3-Methylbutanoyl-CoA + CO2 + NADH + H+ (R01651, EC 1.2.1.25). Catalysed by 2-oxoisovalerate dehydrogenase E1 component subunit alpha: BSL84_17495, BSL84_17570; 2-oxoisovalerate dehydrogenase E1 component subunit beta: BSL84_17490, BSL84_17565; dihydrolipoyl dehydrogenase: BSL84_09605, BSL84_26360; 2-oxoisovalerate dehydrogenase E2 component (dihydrolipoyl transacylase): BSL84_17485, BSL84_17560.
* 2-(2'-Methylthio)ethylmalic acid <=> 3-(2'-Methylthio)ethylmalic acid (R08620, EC 4.2.1.170). Catalysed by 3-isopropylmalate/(R)-2-methylmalate dehydratase large subunit: BSL84_04800, BSL84_23860.
* Links 2-Oxo-5-methylthiopentanoic acid and Homomethionine. 2-Oxo-5-methylthiopentanoic acid + L-Amino acid <=> Homomethionine + 2-Oxo acid (R08622, EC 2.6.1.-). Catalysed by branched-chain amino acid aminotransferase: BSL84_04810, BSL84_06560, BSL84_23715.
* 2-(3'-Methylthio)propylmalic acid <=> 3-(3'-Methylthio)propylmalic acid (R08624, EC 4.2.1.170). Catalysed by 3-isopropylmalate/(R)-2-methylmalate dehydratase large subunit: BSL84_04800, BSL84_23860.
* Links 2-Oxo-6-methylthiohexanoic acid and Dihomomethionine. 2-Oxo-6-methylthiohexanoic acid + L-Amino acid <=> Dihomomethionine + 2-Oxo acid (R08626, EC 2.6.1.-). Catalysed by branched-chain amino acid aminotransferase: BSL84_04810, BSL84_06560, BSL84_23715.
* 2-(4'-Methylthio)butylmalic acid <=> 3-(4'-Methylthio)butylmalic acid (R08628, EC 4.2.1.170). Catalysed by 3-isopropylmalate/(R)-2-methylmalate dehydratase large subunit: BSL84_04800, BSL84_23860.
* 2-(5'-Methylthio)pentylmalic acid <=> 3-(5'-Methylthio)pentylmalic acid (R08634, EC 4.2.1.170). Catalysed by 3-isopropylmalate/(R)-2-methylmalate dehydratase large subunit: BSL84_04800, BSL84_23860.
* 2-(6'-Methylthio)hexylmalic acid <=> 3-(6'-Methylthio)hexylmalic acid (R08641, EC 4.2.1.170). Catalysed by 3-isopropylmalate/(R)-2-methylmalate dehydratase large subunit: BSL84_04800, BSL84_23860.
* 2-(7'-Methylthio)heptylmalic acid <=> 3-(7'-Methylthio)heptylmalic acid (R08645, EC 4.2.1.170). Catalysed by 3-isopropylmalate/(R)-2-methylmalate dehydratase large subunit: BSL84_04800, BSL84_23860.

[Modules complete in this genome]
* Valine/isoleucine biosynthesis, pyruvate => valine / 2-oxobutanoate => isoleucine (M00019)
* Ornithine biosynthesis, glutamate => ornithine (M00028)
* Ectoine biosynthesis, aspartate => ectoine (M00033)
* Citrate cycle, first carbon oxidation, oxaloacetate => 2-oxoglutarate (M00010)
* Citrate cycle, second carbon oxidation, 2-oxoglutarate => oxaloacetate (M00011)
* Leucine biosynthesis, 2-oxoisovalerate => 2-oxoisocaproate (M00432)
* Pyruvate oxidation, pyruvate => acetyl-CoA (M00307)
